acAMD-2 (celawson87/reverseEcology): Nicotinate and nicotinamide metabolism
Organism: an organism or community that the file does not name
4 reactions and 6 genes.
The model file names no subsystems; reactions are grouped by the subsystem or pathway that their identifiers have in BiGG, VMH, KEGG or MetaCyc, so a group may be only a fragment of its pathway.

1. L-aspartate oxidase, EC 1.4.3.16
   O2 + L-Aspartate -> H2O2 + H+ + Iminoaspartate  (cytosol)
   Genes: acAMD-2_CDS_572

2. quinolinate synthase, EC 2.5.1.72
   Glycerone-phosphate + Iminoaspartate -> 2 H2O + Phosphate + H+ + Quinolinate  (cytosol)
   Genes: acAMD-2_CDS_105

3. Nicotinate-nucleotide:pyrophosphate phosphoribosyltransferase, EC 2.4.2.19
   2 H+ + PRPP + Quinolinate -> CO2 + PPi + Nicotinate ribonucleotide  (cytosol)
   Genes: acAMD-2_CDS_573

4. NADPH:NAD+ oxidoreductase (B-specific), EC 1.6.1.1, 1.6.1.2, 1.6.1.3
   NAD + NADPH <-> NADH + NADP  (cytosol)
   Genes: (acAMD-2_CDS_520 or acAMD-2_CDS_521) or acAMD-2_CDS_522

Genes: acAMD-2_CDS_105, acAMD-2_CDS_572, acAMD-2_CDS_520, acAMD-2_CDS_521, acAMD-2_CDS_522, acAMD-2_CDS_573